modelSCE_Hemoglobin (edkerk/pcSecYeastSpecies): Reactions with no subsystem (part 76 of 121)
Organism: Saccharomyces cerevisiae S288C
21256 reactions and 874 genes.

16834. YMR058W M9 cycle accumulation sec acc kar2p complex
   160 H2O + 160 ATP + YMR058W_M9_misf2 -> 160 H+ + 160 phosphate + 160 ADP + YMR058W_M9_misfolding_acc  (endoplasmic reticulum)

16835. YMR084W folding into c
   YMR084W_peptide -> YMR084W_folding  (cytoplasm)

16836. YMR084W Misfolding
   YMR084W_folding -> YMR084W_misfolding  (cytoplasm)

16837. YMR084W Misfolding
   YMR084W_misfolding -> YMR084W_subunit  (cytoplasm)

16838. r_YMR084W_subunit_degradation
   340 H2O + 340 ATP + YMR084W_subunit -> 340 H+ + 340 phosphate + 19 L-glutamate + 4 L-methionine + 12 L-alanine + 5 L-glutamine + 340 ADP + 14 L-aspartate + 19 L-glycine + 7 L-arginine + 18 L-asparagine + 18 L-serine + 7 L-cysteine + 10 L-histidine + 17 L-isoleucine + 9 L-proline + 16 L-threonine + 13 L-tyrosine + 29 L-leucine + 19 L-lysine + 10 L-phenylalanine + 17 L-valine  (cytoplasm)

16839. YMR087W_Post_translation_PSTA_sec_RAC_complex
   YMR087W_peptide -> YMR087W_translocate_1  (cytoplasm)

16840. YMR087W_Post_translation_PSTA_sec_Ssa1_Ydj1_Snl1_complex
   H2O + ATP + YMR087W_translocate_1 -> H+ + phosphate + ADP + YMR087W_translocate_2  (cytoplasm)

16841. YMR087W_Post_translation_PSTA_sec_SEC61SEC63C_complex
   YMR087W_translocate_2 -> YMR087W_translocate_3  (cytoplasm)

16842. YMR088C_Post_translation_PSTA_sec_RAC_complex
   YMR088C_peptide -> YMR088C_translocate_1  (cytoplasm)

16843. YMR088C_Post_translation_PSTA_sec_Ssa1_Ydj1_Snl1_complex
   H2O + ATP + YMR088C_translocate_1 -> H+ + phosphate + ADP + YMR088C_translocate_2  (cytoplasm)

16844. YMR088C_Post_translation_PSTA_sec_SEC61SEC63C_complex
   YMR088C_translocate_2 -> YMR088C_translocate_3  (cytoplasm)

16845. YMR088C_ERNG_NG_OSTC_complex ER N-glycosylation
   3 Glucose(3)Mannose(9)GlucoseNAc(2)-PP-dolichol + YMR088C -> 3 dolichyl phosphate + YMR088C_G3M9  (endoplasmic reticulum)

16846. YMR088C_ERNG_FLI_NG_Cwh41p_complex ER Glycan trimming I
   3 H2O + YMR088C_G3M9 -> 3 D-glucose + YMR088C_G2M9  (endoplasmic reticulum)

16847. YMR088C_ERNG_FLII_NG_Rot2p_complex ER Glycan trimming II
   3 H2O + YMR088C_G2M9 -> 3 D-glucose + YMR088C_G1M9  (endoplasmic reticulum)

16848. YMR088C_ERNG_FLIII_NG_Rot2p_complex ER Glycan trimming III
   3 H2O + YMR088C_G1M9 -> 3 D-glucose + YMR088C_M9  (endoplasmic reticulum)

16849. YMR088C_ERNG_FLIV_NG_Mns1p_complex ER demanosylation I
   3 H2O + YMR088C_M9 -> 3 D-mannose + YMR088C_M8  (endoplasmic reticulum)

16850. YMR088C_M8_COPII_TransM_ERGL1B_sec_Sec12p_Sar1p_Sec23p_Sec24p_Bet1p_Bos1p_complex Pre budding complex forming for soluble proteins
   H2O + GTP + YMR088C_M8 -> H+ + phosphate + GDP + YMR088C_M8_COP_coated  (endoplasmic reticulum)

16851. YMR088C M9 ERAD misfold sec Kar2p complex
   14 H2O + 14 ATP + YMR088C_M9 -> 14 H+ + 14 phosphate + 14 ADP + YMR088C_M9_misf  (endoplasmic reticulum)

16852. YMR088C M9 ERAD2B
   YMR088C_M9_misf -> YMR088C_M9_misf_G1  (endoplasmic reticulum)

16853. YMR088C_M9_ER demanosylation_s_ERAD3A_sec_Mns1p_complex
   3 H2O + YMR088C_M9_misf_G1 -> 3 D-mannose + YMR088C_M9_misf_G2  (endoplasmic reticulum)

16854. YMR088C_M9_ERNG_FL_NG_Htm1p_Pdi1P complex ER demanosylation
   3 H2O + YMR088C_M9_misf_G2 -> 3 D-mannose + YMR088C_M9_misf_G3  (endoplasmic reticulum)

16855. YMR088C M9 GPImisfoldII
   YMR088C_M9_misf_G3 -> YMR088C_M9_misf_G4  (endoplasmic reticulum)

16856. YMR088C_M9_Survaliancecplx formation of misfoled protein_Yos9p_Hrd3p_Hrd1p_Usa1p_Der1p
   YMR088C_M9_misf_G4 -> YMR088C_M9_misf_G5  (endoplasmic reticulum)

16857. YMR088C M9 cycle accumulation
   YMR088C_M9_misf -> YMR088C_M9_misf2  (endoplasmic reticulum)

16858. YMR088C M9 cycle accumulation sec acc kar2p complex
   140 H2O + 140 ATP + YMR088C_M9_misf2 -> 140 H+ + 140 phosphate + 140 ADP + YMR088C_M9_misfolding_acc  (endoplasmic reticulum)

16859. YMR105C folding into c
   YMR105C_peptide -> YMR105C_folding  (cytoplasm)

16860. YMR105C Misfolding
   YMR105C_folding -> YMR105C_misfolding  (cytoplasm)

16861. YMR105C Misfolding
   YMR105C_misfolding -> YMR105C_subunit  (cytoplasm)

16862. r_YMR105C_subunit_degradation
   739 H2O + 739 ATP + YMR105C_subunit -> 739 H+ + 739 phosphate + 35 L-glutamate + 9 L-methionine + 39 L-alanine + 13 L-glutamine + 739 ADP + 36 L-aspartate + 52 L-glycine + 17 L-arginine + 28 L-asparagine + 38 L-serine + 6 L-cysteine + 11 L-histidine + 44 L-isoleucine + 27 L-proline + 33 L-threonine + 7 L-tryptophan + 27 L-tyrosine + 38 L-leucine + 49 L-lysine + 29 L-phenylalanine + 32 L-valine  (cytoplasm)

16863. YMR113W folding into c
   YMR113W_peptide -> YMR113W_folding  (cytoplasm)

16864. YMR113W Misfolding
   YMR113W_folding -> YMR113W_misfolding  (cytoplasm)

16865. YMR113W Misfolding
   YMR113W_misfolding -> YMR113W_subunit  (cytoplasm)

16866. r_YMR113W_subunit_degradation
   555 H2O + 555 ATP + YMR113W_subunit -> 555 H+ + 555 phosphate + 27 L-glutamate + 10 L-methionine + 19 L-alanine + 17 L-glutamine + 555 ADP + 19 L-aspartate + 29 L-glycine + 19 L-arginine + 28 L-asparagine + 25 L-serine + 11 L-cysteine + 13 L-histidine + 31 L-isoleucine + 17 L-proline + 27 L-threonine + 4 L-tryptophan + 13 L-tyrosine + 53 L-leucine + 23 L-lysine + 12 L-phenylalanine + 31 L-valine  (cytoplasm)

16867. YMR120C folding into c
   YMR120C_peptide -> YMR120C_folding  (cytoplasm)

16868. YMR120C Misfolding
   YMR120C_folding -> YMR120C_misfolding  (cytoplasm)

16869. YMR120C Misfolding
   YMR120C_misfolding -> YMR120C_subunit  (cytoplasm)

16870. r_YMR120C_subunit_degradation
   769 H2O + 769 ATP + YMR120C_subunit -> 769 H+ + 769 phosphate + 38 L-glutamate + 7 L-methionine + 61 L-alanine + 22 L-glutamine + 769 ADP + 35 L-aspartate + 35 L-glycine + 28 L-arginine + 24 L-asparagine + 45 L-serine + 6 L-cysteine + 12 L-histidine + 41 L-isoleucine + 31 L-proline + 24 L-threonine + 6 L-tryptophan + 22 L-tyrosine + 49 L-leucine + 39 L-lysine + 21 L-phenylalanine + 47 L-valine  (cytoplasm)

16871. YMR162C_Post_translation_PSTA_sec_RAC_complex
   YMR162C_peptide -> YMR162C_translocate_1  (cytoplasm)

16872. YMR162C_Post_translation_PSTA_sec_Ssa1_Ydj1_Snl1_complex
   H2O + ATP + YMR162C_translocate_1 -> H+ + phosphate + ADP + YMR162C_translocate_2  (cytoplasm)

16873. YMR162C_Post_translation_PSTA_sec_SEC61SEC63C_complex
   YMR162C_translocate_2 -> YMR162C_translocate_3  (cytoplasm)

16874. YMR165C folding into c
   YMR165C_peptide -> YMR165C_folding  (cytoplasm)

16875. YMR165C Misfolding
   YMR165C_folding -> YMR165C_misfolding  (cytoplasm)

16876. YMR165C Misfolding
   YMR165C_misfolding -> YMR165C_subunit  (cytoplasm)

16877. r_YMR165C_subunit_degradation
   1120 H2O + 1120 ATP + YMR165C_subunit -> 1120 H+ + 1120 phosphate + 63 L-glutamate + 17 L-methionine + 34 L-alanine + 22 L-glutamine + 1120 ADP + 77 L-aspartate + 53 L-glycine + 38 L-arginine + 55 L-asparagine + 111 L-serine + 3 L-cysteine + 14 L-histidine + 45 L-isoleucine + 41 L-proline + 60 L-threonine + 5 L-tryptophan + 16 L-tyrosine + 69 L-leucine + 60 L-lysine + 30 L-phenylalanine + 50 L-valine  (cytoplasm)

16878. YMR169C folding into c
   YMR169C_peptide -> YMR169C_folding  (cytoplasm)

16879. YMR169C Misfolding
   YMR169C_folding -> YMR169C_misfolding  (cytoplasm)

16880. YMR169C Misfolding
   YMR169C_misfolding -> YMR169C_subunit  (cytoplasm)

16881. r_YMR169C_subunit_degradation
   657 H2O + 657 ATP + YMR169C_subunit -> 657 H+ + 657 phosphate + 30 L-glutamate + 9 L-methionine + 43 L-alanine + 17 L-glutamine + 657 ADP + 32 L-aspartate + 39 L-glycine + 10 L-arginine + 22 L-asparagine + 33 L-serine + 6 L-cysteine + 4 L-histidine + 35 L-isoleucine + 24 L-proline + 33 L-threonine + 5 L-tryptophan + 16 L-tyrosine + 37 L-leucine + 46 L-lysine + 29 L-phenylalanine + 37 L-valine  (cytoplasm)

16882. YMR170C folding into c
   YMR170C_peptide -> YMR170C_folding  (cytoplasm)

16883. YMR170C Misfolding
   YMR170C_folding -> YMR170C_misfolding  (cytoplasm)

16884. YMR170C Misfolding
   YMR170C_misfolding -> YMR170C_subunit  (cytoplasm)

16885. r_YMR170C_subunit_degradation
   657 H2O + 657 ATP + YMR170C_subunit -> 657 H+ + 657 phosphate + 25 L-glutamate + 7 L-methionine + 46 L-alanine + 19 L-glutamine + 657 ADP + 34 L-aspartate + 39 L-glycine + 9 L-arginine + 22 L-asparagine + 35 L-serine + 6 L-cysteine + 4 L-histidine + 33 L-isoleucine + 24 L-proline + 33 L-threonine + 6 L-tryptophan + 17 L-tyrosine + 41 L-leucine + 43 L-lysine + 29 L-phenylalanine + 35 L-valine  (cytoplasm)

16886. YMR202W signal peptide recognition
   YMR202W_peptide -> YMR202W_translocate_1  (cytoplasm)

16887. YMR202W signal peptide recognition
   YMR202W_translocate_1 -> YMR202W_translocate_2  (cytoplasm)

16888. Biding of YMR202W-SRPC-SRC to the translocator SEC61C SRCPC and SRC dissociation
   2 H2O + 2 GTP + YMR202W_translocate_2 -> H+ + 2 phosphate + 2 GDP + YMR202W_translocate_3  (cytoplasm)

16889. Biding of YMR202W-SRPC-SRC to the translocator SEC61C alternative SRCPC and SRC dissociation
   2 H2O + 2 GTP + YMR202W_translocate_2 -> H+ + 2 phosphate + 2 GDP + YMR202W_translocate_3  (cytoplasm)

16890. YMR205C folding into c
   YMR205C_peptide -> YMR205C_folding  (cytoplasm)

16891. YMR205C Misfolding
   YMR205C_folding -> YMR205C_misfolding  (cytoplasm)

16892. YMR205C Misfolding
   YMR205C_misfolding -> YMR205C_subunit  (cytoplasm)

16893. r_YMR205C_subunit_degradation
   1246 H2O + 1246 ATP + YMR205C_subunit -> 1246 H+ + 1246 phosphate + 60 L-glutamate + 25 L-methionine + 99 L-alanine + 27 L-glutamine + 1246 ADP + 50 L-aspartate + 70 L-glycine + 52 L-arginine + 43 L-asparagine + 77 L-serine + 11 L-cysteine + 19 L-histidine + 56 L-isoleucine + 42 L-proline + 64 L-threonine + 10 L-tryptophan + 34 L-tyrosine + 77 L-leucine + 50 L-lysine + 26 L-phenylalanine + 68 L-valine  (cytoplasm)

16894. YMR208W folding into c
   YMR208W_peptide -> YMR208W_folding  (cytoplasm)

16895. YMR208W Misfolding
   YMR208W_folding -> YMR208W_misfolding  (cytoplasm)

16896. YMR208W Misfolding
   YMR208W_misfolding -> YMR208W_subunit  (cytoplasm)

16897. r_YMR208W_subunit_degradation
   575 H2O + 575 ATP + YMR208W_subunit -> 575 H+ + 575 phosphate + 24 L-glutamate + 8 L-methionine + 31 L-alanine + 15 L-glutamine + 575 ADP + 27 L-aspartate + 30 L-glycine + 9 L-arginine + 24 L-asparagine + 38 L-serine + 9 L-cysteine + 10 L-histidine + 30 L-isoleucine + 17 L-proline + 29 L-threonine + 3 L-tryptophan + 9 L-tyrosine + 61 L-leucine + 30 L-lysine + 21 L-phenylalanine + 19 L-valine  (cytoplasm)

16898. YMR210W folding into c
   YMR210W_peptide -> YMR210W_folding  (cytoplasm)

16899. YMR210W Misfolding
   YMR210W_folding -> YMR210W_misfolding  (cytoplasm)

16900. YMR210W Misfolding
   YMR210W_misfolding -> YMR210W_subunit  (cytoplasm)

16901. r_YMR210W_subunit_degradation
   583 H2O + 583 ATP + YMR210W_subunit -> 583 H+ + 583 phosphate + 27 L-glutamate + 10 L-methionine + 21 L-alanine + 8 L-glutamine + 583 ADP + 27 L-aspartate + 30 L-glycine + 29 L-arginine + 28 L-asparagine + 25 L-serine + 7 L-cysteine + 12 L-histidine + 29 L-isoleucine + 28 L-proline + 28 L-threonine + 3 L-tryptophan + 25 L-tyrosine + 39 L-leucine + 30 L-lysine + 22 L-phenylalanine + 22 L-valine  (cytoplasm)

16902. YMR217W folding into c
   YMR217W_peptide -> YMR217W_folding  (cytoplasm)

16903. YMR217W Misfolding
   YMR217W_folding -> YMR217W_misfolding  (cytoplasm)

16904. YMR217W Misfolding
   YMR217W_misfolding -> YMR217W_subunit  (cytoplasm)

16905. r_YMR217W_subunit_degradation
   682 H2O + 682 ATP + YMR217W_subunit -> 682 H+ + 682 phosphate + 38 L-glutamate + 13 L-methionine + 32 L-alanine + 16 L-glutamine + 682 ADP + 29 L-aspartate + 43 L-glycine + 20 L-arginine + 21 L-asparagine + 26 L-serine + 5 L-cysteine + 17 L-histidine + 42 L-isoleucine + 24 L-proline + 32 L-threonine + 7 L-tryptophan + 14 L-tyrosine + 46 L-leucine + 38 L-lysine + 21 L-phenylalanine + 42 L-valine  (cytoplasm)

16906. YMR220W folding into c
   YMR220W_peptide -> YMR220W_folding  (cytoplasm)

16907. YMR220W Misfolding
   YMR220W_folding -> YMR220W_misfolding  (cytoplasm)

16908. YMR220W Misfolding
   YMR220W_misfolding -> YMR220W_subunit  (cytoplasm)

16909. r_YMR220W_subunit_degradation
   586 H2O + 586 ATP + YMR220W_subunit -> 586 H+ + 586 phosphate + 25 L-glutamate + 7 L-methionine + 33 L-alanine + 15 L-glutamine + 586 ADP + 36 L-aspartate + 30 L-glycine + 22 L-arginine + 17 L-asparagine + 38 L-serine + 6 L-cysteine + 15 L-histidine + 25 L-isoleucine + 17 L-proline + 23 L-threonine + 6 L-tryptophan + 17 L-tyrosine + 38 L-leucine + 31 L-lysine + 19 L-phenylalanine + 32 L-valine  (cytoplasm)

16910. YMR246W folding into c
   YMR246W_peptide -> YMR246W_folding  (cytoplasm)

16911. YMR246W Misfolding
   YMR246W_folding -> YMR246W_misfolding  (cytoplasm)

16912. YMR246W Misfolding
   YMR246W_misfolding -> YMR246W_subunit  (cytoplasm)

16913. r_YMR246W_subunit_degradation
   902 H2O + 902 ATP + YMR246W_subunit -> 902 H+ + 902 phosphate + 53 L-glutamate + 15 L-methionine + 47 L-alanine + 14 L-glutamine + 902 ADP + 35 L-aspartate + 57 L-glycine + 23 L-arginine + 32 L-asparagine + 30 L-serine + 12 L-cysteine + 14 L-histidine + 59 L-isoleucine + 32 L-proline + 44 L-threonine + 11 L-tryptophan + 25 L-tyrosine + 58 L-leucine + 58 L-lysine + 26 L-phenylalanine + 50 L-valine  (cytoplasm)

16914. YMR250W folding into c
   YMR250W_peptide -> YMR250W_folding  (cytoplasm)

16915. YMR250W Misfolding
   YMR250W_folding -> YMR250W_misfolding  (cytoplasm)

16916. YMR250W Misfolding
   YMR250W_misfolding -> YMR250W_subunit  (cytoplasm)

16917. r_YMR250W_subunit_degradation
   760 H2O + 760 ATP + YMR250W_subunit -> 760 H+ + 760 phosphate + 44 L-glutamate + 15 L-methionine + 34 L-alanine + 22 L-glutamine + 760 ADP + 29 L-aspartate + 38 L-glycine + 23 L-arginine + 29 L-asparagine + 48 L-serine + 8 L-cysteine + 25 L-histidine + 30 L-isoleucine + 29 L-proline + 28 L-threonine + 9 L-tryptophan + 17 L-tyrosine + 60 L-leucine + 39 L-lysine + 26 L-phenylalanine + 33 L-valine  (cytoplasm)

16918. YMR251W folding into c
   YMR251W_peptide -> YMR251W_folding  (cytoplasm)

16919. YMR251W Misfolding
   YMR251W_folding -> YMR251W_misfolding  (cytoplasm)

16920. YMR251W Misfolding
   YMR251W_misfolding -> YMR251W_subunit  (cytoplasm)

16921. r_YMR251W_subunit_degradation
   475 H2O + 475 ATP + YMR251W_subunit -> 475 H+ + 475 phosphate + 23 L-glutamate + 3 L-methionine + 23 L-alanine + 8 L-glutamine + 475 ADP + 25 L-aspartate + 20 L-glycine + 24 L-arginine + 20 L-asparagine + 19 L-serine + 5 L-cysteine + 11 L-histidine + 25 L-isoleucine + 20 L-proline + 23 L-threonine + 9 L-tryptophan + 20 L-tyrosine + 28 L-leucine + 24 L-lysine + 17 L-phenylalanine + 20 L-valine  (cytoplasm)

16922. YMR261C folding into c
   YMR261C_peptide -> YMR261C_folding  (cytoplasm)

16923. YMR261C Misfolding
   YMR261C_folding -> YMR261C_misfolding  (cytoplasm)

16924. YMR261C Misfolding
   YMR261C_misfolding -> YMR261C_subunit  (cytoplasm)

16925. r_YMR261C_subunit_degradation
   1370 H2O + 1370 ATP + YMR261C_subunit -> 1370 H+ + 1370 phosphate + 71 L-glutamate + 21 L-methionine + 66 L-alanine + 40 L-glutamine + 1370 ADP + 57 L-aspartate + 40 L-glycine + 43 L-arginine + 68 L-asparagine + 122 L-serine + 13 L-cysteine + 29 L-histidine + 68 L-isoleucine + 46 L-proline + 45 L-threonine + 13 L-tryptophan + 36 L-tyrosine + 81 L-leucine + 67 L-lysine + 50 L-phenylalanine + 79 L-valine  (cytoplasm)

16926. YMR271C folding into c
   YMR271C_peptide -> YMR271C_folding  (cytoplasm)

16927. YMR271C Misfolding
   YMR271C_folding -> YMR271C_misfolding  (cytoplasm)

16928. YMR271C Misfolding
   YMR271C_misfolding -> YMR271C_subunit  (cytoplasm)

16929. r_YMR271C_subunit_degradation
   295 H2O + 295 ATP + YMR271C_subunit -> 295 H+ + 295 phosphate + 15 L-glutamate + 4 L-methionine + 21 L-alanine + 11 L-glutamine + 295 ADP + 7 L-aspartate + 18 L-glycine + 10 L-arginine + 9 L-asparagine + 19 L-serine + 3 L-cysteine + 2 L-histidine + 20 L-isoleucine + 6 L-proline + 11 L-threonine + 8 L-tyrosine + 20 L-leucine + 15 L-lysine + 12 L-phenylalanine + 17 L-valine  (cytoplasm)

16930. YMR272C_Post_translation_PSTA_sec_RAC_complex
   YMR272C_peptide -> YMR272C_translocate_1  (cytoplasm)

16931. YMR272C_Post_translation_PSTA_sec_Ssa1_Ydj1_Snl1_complex
   H2O + ATP + YMR272C_translocate_1 -> H+ + phosphate + ADP + YMR272C_translocate_2  (cytoplasm)

16932. YMR272C_Post_translation_PSTA_sec_SEC61SEC63C_complex
   YMR272C_translocate_2 -> YMR272C_translocate_3  (cytoplasm)

16933. YMR278W folding into c
   YMR278W_peptide -> YMR278W_folding  (cytoplasm)

16934. YMR278W Misfolding
   YMR278W_folding -> YMR278W_misfolding  (cytoplasm)

16935. YMR278W Misfolding
   YMR278W_misfolding -> YMR278W_subunit  (cytoplasm)

16936. r_YMR278W_subunit_degradation
   808 H2O + 808 ATP + YMR278W_subunit -> 808 H+ + 808 phosphate + 43 L-glutamate + 18 L-methionine + 38 L-alanine + 22 L-glutamine + 808 ADP + 38 L-aspartate + 36 L-glycine + 21 L-arginine + 32 L-asparagine + 35 L-serine + 6 L-cysteine + 19 L-histidine + 35 L-isoleucine + 35 L-proline + 30 L-threonine + 10 L-tryptophan + 28 L-tyrosine + 50 L-leucine + 47 L-lysine + 35 L-phenylalanine + 45 L-valine  (cytoplasm)

16937. YMR281W signal peptide recognition
   YMR281W_peptide -> YMR281W_translocate_1  (cytoplasm)

16938. YMR281W signal peptide recognition
   YMR281W_translocate_1 -> YMR281W_translocate_2  (cytoplasm)

16939. Biding of YMR281W-SRPC-SRC to the translocator SEC61C SRCPC and SRC dissociation
   2 H2O + 2 GTP + YMR281W_translocate_2 -> H+ + 2 phosphate + 2 GDP + YMR281W_translocate_3  (cytoplasm)

16940. Biding of YMR281W-SRPC-SRC to the translocator SEC61C alternative SRCPC and SRC dissociation
   2 H2O + 2 GTP + YMR281W_translocate_2 -> H+ + 2 phosphate + 2 GDP + YMR281W_translocate_3  (cytoplasm)

16941. YMR289W folding into c
   YMR289W_peptide -> YMR289W_folding  (cytoplasm)

16942. YMR289W Misfolding
   YMR289W_folding -> YMR289W_misfolding  (cytoplasm)

16943. YMR289W Misfolding
   YMR289W_misfolding -> YMR289W_subunit  (cytoplasm)

16944. r_YMR289W_subunit_degradation
   486 H2O + 486 ATP + YMR289W_subunit -> 486 H+ + 486 phosphate + 26 L-glutamate + 14 L-methionine + 14 L-alanine + 13 L-glutamine + 486 ADP + 24 L-aspartate + 22 L-glycine + 22 L-arginine + 21 L-asparagine + 29 L-serine + 8 L-cysteine + 5 L-histidine + 28 L-isoleucine + 12 L-proline + 23 L-threonine + 3 L-tryptophan + 15 L-tyrosine + 37 L-leucine + 22 L-lysine + 14 L-phenylalanine + 23 L-valine  (cytoplasm)

16945. YMR296C_Post_translation_PSTA_sec_RAC_complex
   YMR296C_peptide -> YMR296C_translocate_1  (cytoplasm)

16946. YMR296C_Post_translation_PSTA_sec_Ssa1_Ydj1_Snl1_complex
   H2O + ATP + YMR296C_translocate_1 -> H+ + phosphate + ADP + YMR296C_translocate_2  (cytoplasm)

16947. YMR296C_Post_translation_PSTA_sec_SEC61SEC63C_complex
   YMR296C_translocate_2 -> YMR296C_translocate_3  (cytoplasm)

16948. YMR298W signal peptide recognition
   YMR298W_peptide -> YMR298W_translocate_1  (cytoplasm)

16949. YMR298W signal peptide recognition
   YMR298W_translocate_1 -> YMR298W_translocate_2  (cytoplasm)

16950. Biding of YMR298W-SRPC-SRC to the translocator SEC61C SRCPC and SRC dissociation
   2 H2O + 2 GTP + YMR298W_translocate_2 -> H+ + 2 phosphate + 2 GDP + YMR298W_translocate_3  (cytoplasm)

16951. Biding of YMR298W-SRPC-SRC to the translocator SEC61C alternative SRCPC and SRC dissociation
   2 H2O + 2 GTP + YMR298W_translocate_2 -> H+ + 2 phosphate + 2 GDP + YMR298W_translocate_3  (cytoplasm)

16952. YMR300C folding into c
   YMR300C_peptide -> YMR300C_folding  (cytoplasm)

16953. YMR300C Misfolding
   YMR300C_folding -> YMR300C_misfolding  (cytoplasm)

16954. YMR300C Misfolding
   YMR300C_misfolding -> YMR300C_subunit  (cytoplasm)

16955. r_YMR300C_subunit_degradation
   663 H2O + 663 ATP + YMR300C_subunit -> 663 H+ + 663 phosphate + 36 L-glutamate + 11 L-methionine + 39 L-alanine + 12 L-glutamine + 663 ADP + 31 L-aspartate + 41 L-glycine + 31 L-arginine + 31 L-asparagine + 28 L-serine + 14 L-cysteine + 10 L-histidine + 32 L-isoleucine + 21 L-proline + 23 L-threonine + 25 L-tyrosine + 38 L-leucine + 29 L-lysine + 20 L-phenylalanine + 39 L-valine  (cytoplasm)

16956. YMR303C folding into c
   YMR303C_peptide -> YMR303C_folding  (cytoplasm)

16957. YMR303C Misfolding
   YMR303C_folding -> YMR303C_misfolding  (cytoplasm)

16958. YMR303C Misfolding
   YMR303C_misfolding -> YMR303C_subunit  (cytoplasm)

16959. r_YMR303C_subunit_degradation
   452 H2O + 452 ATP + YMR303C_subunit -> 452 H+ + 452 phosphate + 21 L-glutamate + 6 L-methionine + 37 L-alanine + 6 L-glutamine + 452 ADP + 15 L-aspartate + 42 L-glycine + 8 L-arginine + 13 L-asparagine + 24 L-serine + 8 L-cysteine + 11 L-histidine + 22 L-isoleucine + 15 L-proline + 14 L-threonine + 5 L-tryptophan + 13 L-tyrosine + 25 L-leucine + 24 L-lysine + 8 L-phenylalanine + 32 L-valine  (cytoplasm)

16960. YMR306W_Post_translation_PSTA_sec_RAC_complex
   YMR306W_peptide -> YMR306W_translocate_1  (cytoplasm)

16961. YMR306W_Post_translation_PSTA_sec_Ssa1_Ydj1_Snl1_complex
   H2O + ATP + YMR306W_translocate_1 -> H+ + phosphate + ADP + YMR306W_translocate_2  (cytoplasm)

16962. YMR306W_Post_translation_PSTA_sec_SEC61SEC63C_complex
   YMR306W_translocate_2 -> YMR306W_translocate_3  (cytoplasm)

16963. YMR306W_ERNG_NG_OSTC_complex ER N-glycosylation
   8 Glucose(3)Mannose(9)GlucoseNAc(2)-PP-dolichol + YMR306W -> 8 dolichyl phosphate + YMR306W_G3M9  (endoplasmic reticulum)

16964. YMR306W_ERNG_FLI_NG_Cwh41p_complex ER Glycan trimming I
   8 H2O + YMR306W_G3M9 -> 8 D-glucose + YMR306W_G2M9  (endoplasmic reticulum)

16965. YMR306W_ERNG_FLII_NG_Rot2p_complex ER Glycan trimming II
   8 H2O + YMR306W_G2M9 -> 8 D-glucose + YMR306W_G1M9  (endoplasmic reticulum)

16966. YMR306W_ERNG_FLIII_NG_Rot2p_complex ER Glycan trimming III
   8 H2O + YMR306W_G1M9 -> 8 D-glucose + YMR306W_M9  (endoplasmic reticulum)

16967. YMR306W_ERNG_FLIV_NG_Mns1p_complex ER demanosylation I
   8 H2O + YMR306W_M9 -> 8 D-mannose + YMR306W_M8  (endoplasmic reticulum)

16968. YMR306W_M8_COPII_TransM_ERGL1B_sec_Sec12p_Sar1p_Sec23p_Sec24p_Bet1p_Bos1p_complex Pre budding complex forming for soluble proteins
   H2O + GTP + YMR306W_M8 -> H+ + phosphate + GDP + YMR306W_M8_COP_coated  (endoplasmic reticulum)

16969. YMR306W M9 ERAD misfold sec Kar2p complex
   45 H2O + 45 ATP + YMR306W_M9 -> 45 H+ + 45 phosphate + 45 ADP + YMR306W_M9_misf  (endoplasmic reticulum)

16970. YMR306W M9 ERAD2B
   YMR306W_M9_misf -> YMR306W_M9_misf_G1  (endoplasmic reticulum)

16971. YMR306W_M9_ER demanosylation_s_ERAD3A_sec_Mns1p_complex
   8 H2O + YMR306W_M9_misf_G1 -> 8 D-mannose + YMR306W_M9_misf_G2  (endoplasmic reticulum)

16972. YMR306W_M9_ERNG_FL_NG_Htm1p_Pdi1P complex ER demanosylation
   8 H2O + YMR306W_M9_misf_G2 -> 8 D-mannose + YMR306W_M9_misf_G3  (endoplasmic reticulum)

16973. YMR306W M9 GPImisfoldII
   YMR306W_M9_misf_G3 -> YMR306W_M9_misf_G4  (endoplasmic reticulum)

16974. YMR306W_M9_Survaliancecplx formation of misfoled protein_Yos9p_Hrd3p_Hrd1p_Usa1p_Der1p
   YMR306W_M9_misf_G4 -> YMR306W_M9_misf_G5  (endoplasmic reticulum)

16975. YMR306W M9 cycle accumulation
   YMR306W_M9_misf -> YMR306W_M9_misf2  (endoplasmic reticulum)

16976. YMR306W M9 cycle accumulation sec acc kar2p complex
   450 H2O + 450 ATP + YMR306W_M9_misf2 -> 450 H+ + 450 phosphate + 450 ADP + YMR306W_M9_misfolding_acc  (endoplasmic reticulum)

16977. YMR318C folding into c
   YMR318C_peptide -> YMR318C_folding  (cytoplasm)

16978. YMR318C Misfolding
   YMR318C_folding -> YMR318C_misfolding  (cytoplasm)

16979. YMR318C Misfolding
   YMR318C_misfolding -> YMR318C_subunit  (cytoplasm)

16980. r_YMR318C_subunit_degradation
   468 H2O + 468 ATP + YMR318C_subunit -> 468 H+ + 468 phosphate + 25 L-glutamate + 12 L-methionine + 19 L-alanine + 7 L-glutamine + 468 ADP + 20 L-aspartate + 38 L-glycine + 11 L-arginine + 10 L-asparagine + 26 L-serine + 10 L-cysteine + 11 L-histidine + 24 L-isoleucine + 18 L-proline + 12 L-threonine + 4 L-tryptophan + 17 L-tyrosine + 24 L-leucine + 30 L-lysine + 11 L-phenylalanine + 32 L-valine  (cytoplasm)

16981. YMR319C_Post_translation_PSTA_sec_RAC_complex
   YMR319C_peptide -> YMR319C_translocate_1  (cytoplasm)

16982. YMR319C_Post_translation_PSTA_sec_Ssa1_Ydj1_Snl1_complex
   H2O + ATP + YMR319C_translocate_1 -> H+ + phosphate + ADP + YMR319C_translocate_2  (cytoplasm)

16983. YMR319C_Post_translation_PSTA_sec_SEC61SEC63C_complex
   YMR319C_translocate_2 -> YMR319C_translocate_3  (cytoplasm)

16984. YMR322C folding into c
   YMR322C_peptide -> YMR322C_folding  (cytoplasm)

16985. YMR322C Misfolding
   YMR322C_folding -> YMR322C_misfolding  (cytoplasm)

16986. YMR322C Misfolding
   YMR322C_misfolding -> YMR322C_subunit  (cytoplasm)

16987. r_YMR322C_subunit_degradation
   308 H2O + 308 ATP + YMR322C_subunit -> 308 H+ + 308 phosphate + 12 L-glutamate + 3 L-methionine + 23 L-alanine + L-glutamine + 308 ADP + 15 L-aspartate + 21 L-glycine + 9 L-arginine + 12 L-asparagine + 15 L-serine + L-cysteine + 6 L-histidine + 19 L-isoleucine + 9 L-proline + 16 L-threonine + 2 L-tryptophan + 10 L-tyrosine + 18 L-leucine + 19 L-lysine + 15 L-phenylalanine + 12 L-valine  (cytoplasm)

16988. YMR323W folding into c
   YMR323W_peptide -> YMR323W_folding  (cytoplasm)

16989. YMR323W Misfolding
   YMR323W_folding -> YMR323W_misfolding  (cytoplasm)

16990. YMR323W Misfolding
   YMR323W_misfolding -> YMR323W_subunit  (cytoplasm)

16991. r_YMR323W_subunit_degradation
   568 H2O + 568 ATP + YMR323W_subunit -> 568 H+ + 568 phosphate + 30 L-glutamate + 9 L-methionine + 46 L-alanine + 11 L-glutamine + 568 ADP + 27 L-aspartate + 38 L-glycine + 17 L-arginine + 21 L-asparagine + 32 L-serine + 7 L-cysteine + 10 L-histidine + 33 L-isoleucine + 16 L-proline + 19 L-threonine + 5 L-tryptophan + 14 L-tyrosine + 37 L-leucine + 26 L-lysine + 12 L-phenylalanine + 28 L-valine  (cytoplasm)

16992. YNL009W folding into c
   YNL009W_peptide -> YNL009W_folding  (cytoplasm)

16993. YNL009W Misfolding
   YNL009W_folding -> YNL009W_misfolding  (cytoplasm)

16994. YNL009W Misfolding
   YNL009W_misfolding -> YNL009W_subunit  (cytoplasm)

16995. r_YNL009W_subunit_degradation
   546 H2O + 546 ATP + YNL009W_subunit -> 546 H+ + 546 phosphate + 24 L-glutamate + 16 L-methionine + 24 L-alanine + 15 L-glutamine + 546 ADP + 31 L-aspartate + 27 L-glycine + 19 L-arginine + 18 L-asparagine + 22 L-serine + 2 L-cysteine + 7 L-histidine + 36 L-isoleucine + 12 L-proline + 29 L-threonine + 4 L-tryptophan + 12 L-tyrosine + 35 L-leucine + 47 L-lysine + 21 L-phenylalanine + 20 L-valine  (cytoplasm)

16996. YNL029C signal peptide recognition
   YNL029C_peptide -> YNL029C_translocate_1  (cytoplasm)

16997. YNL029C signal peptide recognition
   YNL029C_translocate_1 -> YNL029C_translocate_2  (cytoplasm)

16998. Biding of YNL029C-SRPC-SRC to the translocator SEC61C SRCPC and SRC dissociation
   2 H2O + 2 GTP + YNL029C_translocate_2 -> H+ + 2 phosphate + 2 GDP + YNL029C_translocate_3  (cytoplasm)

16999. Biding of YNL029C-SRPC-SRC to the translocator SEC61C alternative SRCPC and SRC dissociation
   2 H2O + 2 GTP + YNL029C_translocate_2 -> H+ + 2 phosphate + 2 GDP + YNL029C_translocate_3  (cytoplasm)

17000. YNL029C_ERNG_NG_OSTC_complex ER N-glycosylation
   Glucose(3)Mannose(9)GlucoseNAc(2)-PP-dolichol + YNL029C -> dolichyl phosphate + YNL029C_G3M9  (endoplasmic reticulum)

17001. YNL029C_ERNG_FLI_NG_Cwh41p_complex ER Glycan trimming I
   H2O + YNL029C_G3M9 -> D-glucose + YNL029C_G2M9  (endoplasmic reticulum)

17002. YNL029C_ERNG_FLII_NG_Rot2p_complex ER Glycan trimming II
   H2O + YNL029C_G2M9 -> D-glucose + YNL029C_G1M9  (endoplasmic reticulum)

17003. YNL029C_ERNG_FLIII_NG_Rot2p_complex ER Glycan trimming III
   H2O + YNL029C_G1M9 -> D-glucose + YNL029C_M9  (endoplasmic reticulum)

17004. YNL029C_ERNG_FLIV_NG_Mns1p_complex ER demanosylation I
   H2O + YNL029C_M9 -> D-mannose + YNL029C_M8  (endoplasmic reticulum)

17005. YNL029C_M8_COPII_TransM_ERGL1B_sec_Sec12p_Sar1p_Sec23p_Sec24p_Bet1p_Bos1p_complex Pre budding complex forming for soluble proteins
   H2O + GTP + YNL029C_M8 -> H+ + phosphate + GDP + YNL029C_M8_COP_coated  (endoplasmic reticulum)

17006. YNL029C M9 ERAD misfold sec Kar2p complex
   13 H2O + 13 ATP + YNL029C_M9 -> 13 H+ + 13 phosphate + 13 ADP + YNL029C_M9_misf  (endoplasmic reticulum)

17007. YNL029C M9 ERAD2B
   YNL029C_M9_misf -> YNL029C_M9_misf_G1  (endoplasmic reticulum)

17008. YNL029C_M9_ER demanosylation_s_ERAD3A_sec_Mns1p_complex
   H2O + YNL029C_M9_misf_G1 -> D-mannose + YNL029C_M9_misf_G2  (endoplasmic reticulum)

17009. YNL029C_M9_ERNG_FL_NG_Htm1p_Pdi1P complex ER demanosylation
   H2O + YNL029C_M9_misf_G2 -> D-mannose + YNL029C_M9_misf_G3  (endoplasmic reticulum)

17010. YNL029C M9 GPImisfoldII
   YNL029C_M9_misf_G3 -> YNL029C_M9_misf_G4  (endoplasmic reticulum)

17011. YNL029C M9 sec Cue1p Ubc6p Ubc7p Hrd1p Hrd3p Der1p complex
   YNL029C_M9_misf_G4 -> YNL029C_M9_misf_G5  (endoplasmic reticulum)

17012. YNL029C M9 ERADM2 sec Cue1p Ubc6p Ubc7p Doa10p complex
   YNL029C_M9_misf_G4 -> YNL029C_M9_misf_G5  (endoplasmic reticulum)

17013. YNL029C M9 cycle accumulation
   YNL029C_M9_misf -> YNL029C_M9_misf2  (endoplasmic reticulum)

17014. YNL029C M9 cycle accumulation sec acc kar2p complex
   130 H2O + 130 ATP + YNL029C_M9_misf2 -> 130 H+ + 130 phosphate + 130 ADP + YNL029C_M9_misfolding_acc  (endoplasmic reticulum)

17015. YNL036W folding into c
   YNL036W_peptide -> YNL036W_folding  (cytoplasm)

17016. YNL036W Misfolding
   YNL036W_folding -> YNL036W_misfolding  (cytoplasm)

17017. YNL036W Misfolding
   YNL036W_misfolding -> YNL036W_subunit  (cytoplasm)

17018. r_YNL036W_subunit_degradation
   287 H2O + 287 ATP + YNL036W_subunit -> 287 H+ + 287 phosphate + 12 L-glutamate + 4 L-methionine + 11 L-alanine + 12 L-glutamine + 287 ADP + 9 L-aspartate + 10 L-glycine + 5 L-arginine + 19 L-asparagine + 16 L-serine + 9 L-cysteine + 10 L-histidine + 14 L-isoleucine + 7 L-proline + 18 L-threonine + 2 L-tryptophan + 8 L-tyrosine + 23 L-leucine + 14 L-lysine + 6 L-phenylalanine + 13 L-valine  (cytoplasm)

17019. YNL038W_Post_translation_PSTB_sec_Sgt2_Get4_Get5_complex
   YNL038W_peptide -> YNL038W_translocate_1  (cytoplasm)

17020. YNL038W_Post_translation_PSTB_sec_Get3_complex
   H2O + ATP + YNL038W_translocate_1 -> H+ + phosphate + ADP + YNL038W_translocate_2  (cytoplasm)

17021. YNL045W folding into c
   YNL045W_peptide -> YNL045W_folding  (cytoplasm)

17022. YNL045W Misfolding
   YNL045W_folding -> YNL045W_misfolding  (cytoplasm)

17023. YNL045W Misfolding
   YNL045W_misfolding -> YNL045W_subunit  (cytoplasm)

17024. r_YNL045W_subunit_degradation
   872 H2O + 872 ATP + YNL045W_subunit -> 872 H+ + 872 phosphate + 39 L-glutamate + 10 L-methionine + 35 L-alanine + 25 L-glutamine + 872 ADP + 46 L-aspartate + 28 L-glycine + 29 L-arginine + 33 L-asparagine + 53 L-serine + 6 L-cysteine + 21 L-histidine + 42 L-isoleucine + 34 L-proline + 42 L-threonine + 13 L-tryptophan + 23 L-tyrosine + 66 L-leucine + 46 L-lysine + 47 L-phenylalanine + 34 L-valine  (cytoplasm)

17025. YNL048W signal peptide recognition
   YNL048W_peptide -> YNL048W_translocate_1  (cytoplasm)

17026. YNL048W signal peptide recognition
   YNL048W_translocate_1 -> YNL048W_translocate_2  (cytoplasm)

17027. Biding of YNL048W-SRPC-SRC to the translocator SEC61C SRCPC and SRC dissociation
   2 H2O + 2 GTP + YNL048W_translocate_2 -> H+ + 2 phosphate + 2 GDP + YNL048W_translocate_3  (cytoplasm)

17028. Biding of YNL048W-SRPC-SRC to the translocator SEC61C alternative SRCPC and SRC dissociation
   2 H2O + 2 GTP + YNL048W_translocate_2 -> H+ + 2 phosphate + 2 GDP + YNL048W_translocate_3  (cytoplasm)

17029. YNL048W_ERNG_NG_OSTC_complex ER N-glycosylation
   4 Glucose(3)Mannose(9)GlucoseNAc(2)-PP-dolichol + YNL048W -> 4 dolichyl phosphate + YNL048W_G3M9  (endoplasmic reticulum)

17030. YNL048W_ERNG_FLI_NG_Cwh41p_complex ER Glycan trimming I
   4 H2O + YNL048W_G3M9 -> 4 D-glucose + YNL048W_G2M9  (endoplasmic reticulum)

17031. YNL048W_ERNG_FLII_NG_Rot2p_complex ER Glycan trimming II
   4 H2O + YNL048W_G2M9 -> 4 D-glucose + YNL048W_G1M9  (endoplasmic reticulum)

17032. YNL048W_ERNG_FLIII_NG_Rot2p_complex ER Glycan trimming III
   4 H2O + YNL048W_G1M9 -> 4 D-glucose + YNL048W_M9  (endoplasmic reticulum)

17033. YNL048W_ERNG_FLIV_NG_Mns1p_complex ER demanosylation I
   4 H2O + YNL048W_M9 -> 4 D-mannose + YNL048W_M8  (endoplasmic reticulum)

17034. YNL048W_M8_COPII_TransM_ERGL1B_sec_Sec12p_Sar1p_Sec23p_Sec24p_Bet1p_Bos1p_complex Pre budding complex forming for soluble proteins
   H2O + GTP + YNL048W_M8 -> H+ + phosphate + GDP + YNL048W_M8_COP_coated  (endoplasmic reticulum)

17035. YNL048W M9 ERAD misfold sec Kar2p complex
   14 H2O + 14 ATP + YNL048W_M9 -> 14 H+ + 14 phosphate + 14 ADP + YNL048W_M9_misf  (endoplasmic reticulum)

17036. YNL048W M9 ERAD2B
   YNL048W_M9_misf -> YNL048W_M9_misf_G1  (endoplasmic reticulum)

17037. YNL048W_M9_ER demanosylation_s_ERAD3A_sec_Mns1p_complex
   4 H2O + YNL048W_M9_misf_G1 -> 4 D-mannose + YNL048W_M9_misf_G2  (endoplasmic reticulum)

17038. YNL048W_M9_ERNG_FL_NG_Htm1p_Pdi1P complex ER demanosylation
   4 H2O + YNL048W_M9_misf_G2 -> 4 D-mannose + YNL048W_M9_misf_G3  (endoplasmic reticulum)

17039. YNL048W M9 GPImisfoldII
   YNL048W_M9_misf_G3 -> YNL048W_M9_misf_G4  (endoplasmic reticulum)

17040. YNL048W M9 sec Cue1p Ubc6p Ubc7p Hrd1p Hrd3p Der1p complex
   YNL048W_M9_misf_G4 -> YNL048W_M9_misf_G5  (endoplasmic reticulum)

17041. YNL048W M9 ERADM2 sec Cue1p Ubc6p Ubc7p Doa10p complex
   YNL048W_M9_misf_G4 -> YNL048W_M9_misf_G5  (endoplasmic reticulum)

17042. YNL048W M9 cycle accumulation
   YNL048W_M9_misf -> YNL048W_M9_misf2  (endoplasmic reticulum)

17043. YNL048W M9 cycle accumulation sec acc kar2p complex
   140 H2O + 140 ATP + YNL048W_M9_misf2 -> 140 H+ + 140 phosphate + 140 ADP + YNL048W_M9_misfolding_acc  (endoplasmic reticulum)

17044. YNL065W_Post_translation_PSTA_sec_RAC_complex
   YNL065W_peptide -> YNL065W_translocate_1  (cytoplasm)

17045. YNL065W_Post_translation_PSTA_sec_Ssa1_Ydj1_Snl1_complex
   H2O + ATP + YNL065W_translocate_1 -> H+ + phosphate + ADP + YNL065W_translocate_2  (cytoplasm)

17046. YNL065W_Post_translation_PSTA_sec_SEC61SEC63C_complex
   YNL065W_translocate_2 -> YNL065W_translocate_3  (cytoplasm)

17047. YNL092W folding into c
   YNL092W_peptide -> YNL092W_folding  (cytoplasm)

17048. YNL092W Misfolding
   YNL092W_folding -> YNL092W_misfolding  (cytoplasm)

17049. YNL092W Misfolding
   YNL092W_misfolding -> YNL092W_subunit  (cytoplasm)

17050. r_YNL092W_subunit_degradation
   520 H2O + 520 ATP + YNL092W_subunit -> 520 H+ + 520 phosphate + 26 L-glutamate + 13 L-methionine + 20 L-alanine + 12 L-glutamine + 520 ADP + 21 L-aspartate + 26 L-glycine + 17 L-arginine + 26 L-asparagine + 36 L-serine + 11 L-cysteine + 9 L-histidine + 31 L-isoleucine + 17 L-proline + 15 L-threonine + 6 L-tryptophan + 22 L-tyrosine + 36 L-leucine + 22 L-lysine + 17 L-phenylalanine + 18 L-valine  (cytoplasm)

17051. YNL101W_Post_translation_PSTA_sec_RAC_complex
   YNL101W_peptide -> YNL101W_translocate_1  (cytoplasm)

17052. YNL101W_Post_translation_PSTA_sec_Ssa1_Ydj1_Snl1_complex
   H2O + ATP + YNL101W_translocate_1 -> H+ + phosphate + ADP + YNL101W_translocate_2  (cytoplasm)

17053. YNL101W_Post_translation_PSTA_sec_SEC61SEC63C_complex
   YNL101W_translocate_2 -> YNL101W_translocate_3  (cytoplasm)

17054. YNL104C folding into c
   YNL104C_peptide -> YNL104C_folding  (cytoplasm)

17055. YNL104C Misfolding
   YNL104C_folding -> YNL104C_misfolding  (cytoplasm)

17056. YNL104C Misfolding
   YNL104C_misfolding -> YNL104C_subunit  (cytoplasm)

17057. r_YNL104C_subunit_degradation
   804 H2O + 804 ATP + YNL104C_subunit -> 804 H+ + 804 phosphate + 44 L-glutamate + 10 L-methionine + 56 L-alanine + 22 L-glutamine + 804 ADP + 37 L-aspartate + 38 L-glycine + 33 L-arginine + 34 L-asparagine + 55 L-serine + 9 L-cysteine + 12 L-histidine + 35 L-isoleucine + 27 L-proline + 30 L-threonine + 7 L-tryptophan + 20 L-tyrosine + 41 L-leucine + 37 L-lysine + 23 L-phenylalanine + 50 L-valine  (cytoplasm)

17058. YNL106C folding into c
   YNL106C_peptide -> YNL106C_folding  (cytoplasm)

17059. YNL106C Misfolding
   YNL106C_folding -> YNL106C_misfolding  (cytoplasm)

17060. YNL106C Misfolding
   YNL106C_misfolding -> YNL106C_subunit  (cytoplasm)

17061. r_YNL106C_subunit_degradation
   1537 H2O + 1537 ATP + YNL106C_subunit -> 1537 H+ + 1537 phosphate + 71 L-glutamate + 14 L-methionine + 57 L-alanine + 41 L-glutamine + 1537 ADP + 69 L-aspartate + 59 L-glycine + 63 L-arginine + 63 L-asparagine + 123 L-serine + 14 L-cysteine + 25 L-histidine + 76 L-isoleucine + 70 L-proline + 75 L-threonine + 9 L-tryptophan + 40 L-tyrosine + 105 L-leucine + 91 L-lysine + 56 L-phenylalanine + 63 L-valine  (cytoplasm)

17062. YNL117W folding into c
   YNL117W_peptide -> YNL117W_folding  (cytoplasm)

17063. YNL117W Misfolding
   YNL117W_folding -> YNL117W_misfolding  (cytoplasm)

17064. YNL117W Misfolding
   YNL117W_misfolding -> YNL117W_subunit  (cytoplasm)

17065. r_YNL117W_subunit_degradation
   720 H2O + 720 ATP + YNL117W_subunit -> 720 H+ + 720 phosphate + 33 L-glutamate + 16 L-methionine + 36 L-alanine + 18 L-glutamine + 720 ADP + 31 L-aspartate + 30 L-glycine + 26 L-arginine + 39 L-asparagine + 23 L-serine + 6 L-cysteine + 14 L-histidine + 39 L-isoleucine + 33 L-proline + 37 L-threonine + 8 L-tryptophan + 19 L-tyrosine + 55 L-leucine + 36 L-lysine + 21 L-phenylalanine + 35 L-valine  (cytoplasm)

17066. YNL141W folding into c
   YNL141W_peptide -> YNL141W_folding  (cytoplasm)

17067. YNL141W Misfolding
   YNL141W_folding -> YNL141W_misfolding  (cytoplasm)

17068. YNL141W Misfolding
   YNL141W_misfolding -> YNL141W_subunit  (cytoplasm)

17069. r_YNL141W_subunit_degradation
   451 H2O + 451 ATP + YNL141W_subunit -> 451 H+ + 451 phosphate + 27 L-glutamate + 4 L-methionine + 18 L-alanine + 14 L-glutamine + 451 ADP + 28 L-aspartate + 18 L-glycine + 12 L-arginine + 9 L-asparagine + 23 L-serine + 7 L-cysteine + 13 L-histidine + 18 L-isoleucine + 17 L-proline + 16 L-threonine + 4 L-tryptophan + 12 L-tyrosine + 41 L-leucine + 26 L-lysine + 20 L-phenylalanine + 21 L-valine  (cytoplasm)

17070. YNL142W signal peptide recognition
   YNL142W_peptide -> YNL142W_translocate_1  (cytoplasm)

17071. YNL142W signal peptide recognition
   YNL142W_translocate_1 -> YNL142W_translocate_2  (cytoplasm)